Path2Models BMID000000141092: Methane metabolism
Organism: Escherichia coli (strain UTI89 / UPEC)
32 reactions and 100 genes.
The model assigns no subsystems; reactions are grouped by the KEGG pathway of their KEGG reaction, so a group may be only a fragment of its pathway. Arrows are two-way because the pipeline did not curate directions.

reaction | equation | compartment | EC | gene rule | PMID
D-fructose-1,6-bisphosphate D-glyceraldehyde-3-phosphate-lyase (glycerone-phosphate-forming) | D-fructofuranose 1,6-bisphosphate(4-) <-> D-glyceraldehyde 3-phosphate + glycerone phosphate | intracellular | 4.1.2.13 | UTI89_C2371 or UTI89_C3308 or UTI89_C4203 or UTI89_C4204 or MetaCyc_GHPQ_2509_MONOMER or MetaCyc_GHPQ_3968_MONOMER or MetaCyc_GHPQ_4166_MONOMER or MetaCyc_GHPQ_2353_MONOMER or MetaCyc_GHPQ_3283_MONOMER | -
ATP:glycerone phosphotransferase | H(+) + ADP + glycerone phosphate <-> ATP + glycerone | intracellular | 2.7.1.29 | UTI89_C1392 or UTI89_C1393 or UTI89_C5023 or UTI89_C5024 or MetaCyc_GHPQ_1379_MONOMER or MetaCyc_GHPQ_1381_MONOMER or MetaCyc_GHPQ_4975_MONOMER or MetaCyc_GHPQ_4976_MONOMER | -
ATP:D-fructose-6-phosphate 1-phosphotransferase | H(+) + D-fructofuranose 1,6-bisphosphate(4-) + ADP <-> ATP + beta-D-fructofuranose 6-phosphate(2-) | intracellular | 2.7.1.11 | UTI89_C1916 or UTI89_C4499 or UTI89_C4509 or UTI89_C4836 or MetaCyc_GHPQ_1901_MONOMER or MetaCyc_GHPQ_4456_MONOMER | -
D-Fructose-1,6-bisphosphate 1-phosphohydrolase | H2O + D-fructofuranose 1,6-bisphosphate(4-) <-> beta-D-fructofuranose 6-phosphate(2-) + phosphate | intracellular | 3.1.3.11 | UTI89_C4509 or UTI89_C4836 or UTI89_C1916 or UTI89_C4499 or MetaCyc_GHPQ_4466_MONOMER or MetaCyc_GHPQ_4789_MONOMER | -
D-arabino-hex-3-ulose-6-phosphate isomerase | beta-D-fructofuranose 6-phosphate(2-) <-> D-arabino-hex-3-ulose 6-phosphate(2-) | intracellular | 5.3.1.27 | UTI89_C4398 | -
3-Phosphoserine:2-oxoglutarate aminotransferase | 2-oxoglutarate + O-phospho-L-serine <-> 3-phospho-hydroxypyruvate + L-glutamate | intracellular | 2.6.1.52 | UTI89_C0978 or MetaCyc_GHPQ_970_MONOMER | -
3-Phospho-D-glycerate:NAD+ 2-oxidoreductase | H(+) + NADH(2-) + 3-phospho-hydroxypyruvate <-> 3-phospho-D-glycerate + NAD(+) | intracellular | 1.1.1.95 | UTI89_C3212 or UTI89_C3299 or MetaCyc_GHPQ_1144_MONOMER or MetaCyc_GHPQ_3188_MONOMER or MetaCyc_GHPQ_3274_MONOMER | -
2-Phospho-D-glycerate 2,3-phosphomutase | 3-phospho-D-glycerate <-> 2-phospho-D-glycerate | intracellular | 5.4.2.1, 5.4.2.4 | UTI89_C0752 or UTI89_C4157 or UTI89_C5168 or MetaCyc_GHPQ_747_MONOMER or MetaCyc_GHPQ_4119_MONOMER or MetaCyc_GHPQ_5119_MONOMER | -
2-phospho-D-glycerate hydro-lyase (phosphoenolpyruvate-forming) | H2O + phosphoenolpyruvate <-> 2-phospho-D-glycerate | intracellular | 4.2.1.11 | UTI89_C3148 or MetaCyc_GHPQ_3124_MONOMER | -
ATP:(R)-glycerate 2-phosphotransferase | H(+) + 2-phospho-D-glycerate + ADP <-> D-glycerate + ATP | intracellular | 2.7.1.165, 2.7.1.31 | MetaCyc_GHPQ_4981_MONOMER | -
D-Glycerate:NAD+ 2-oxidoreductase | H(+) + NADH(2-) + 3-hydroxypyruvate <-> D-glycerate + NAD(+) | intracellular | 1.1.1.26, 1.1.1.29, 1.1.1.79, 1.1.1.81 | UTI89_C3974 or UTI89_C1154 or MetaCyc_GHPQ_3937_MONOMER | -
(S)-malate:NAD+ oxidoreductase | H(+) + NADH(2-) + oxaloacetate <-> NAD(+) + (S)-malate | intracellular | 1.1.1.299, 1.1.1.37, 1.1.1.38 | UTI89_C3667 or MetaCyc_GHPQ_3641_MONOMER | -
(S)-Malate:CoA ligase (ADP-forming) | CoA + ATP + (S)-malate <-> (S)-malyl-CoA + ADP + phosphate | intracellular | 6.2.1.9 | MetaCyc_GHPQ_718_MONOMER | -
(3S)-3-carboxy-3-hydroxypropanoyl-CoA glyoxylate-lyase (acetyl-CoA-forming) | acetyl-CoA(4-) + glyoxylate <-> (S)-malyl-CoA | intracellular | 4.1.3.24 | - | -
Formate:NAD+ oxidoreductase | formate + NAD(+) <-> NADH(2-) + CO(2) | intracellular | 1.2.1.2 | UTI89_C1689 or UTI89_C1691 or UTI89_C1692 or UTI89_C4479 or UTI89_C4480 or MetaCyc_GHPQ_3060_MONOMER or MetaCyc_GHPQ_3064_MONOMER or MetaCyc_GHPQ_967_MONOMER or MetaCyc_GHPQ_1033_MONOMER or MetaCyc_GHPQ_1676_MONOMER or MetaCyc_GHPQ_1678_MONOMER or MetaCyc_GHPQ_1679_MONOMER or MetaCyc_GHPQ_4077_MONOMER or MetaCyc_GHPQ_4436_MONOMER or MetaCyc_GHPQ_4437_MONOMER or MetaCyc_GHPQ_4439_MONOMER | -
phosphate:oxaloacetate carboxy-lyase (adding phosphate;phosphoenolpyruvate-forming) | H(+) + oxaloacetate + phosphate <-> CO(2) + H2O + phosphoenolpyruvate | intracellular | 4.1.1.31 | UTI89_C4547 or UTI89_C3903 | -
pyruvate:ferredoxin 2-oxidoreductase (CoA-acetylating) | H(+) + CO(2) + reduced ferredoxin + acetyl-CoA(4-) <-> CoA + oxidized ferredoxin + pyruvate | intracellular | 1.2.7.-, 1.2.7.1 | UTI89_C0127 or UTI89_C0128 or UTI89_C0129 or UTI89_C0826 or UTI89_C0974 or UTI89_C3549 or UTI89_C4542 or UTI89_C4633 or UTI89_C4964 or UTI89_C1619 or MetaCyc_GHPQ_1046_MONOMER | -
ATP:pyruvate,water phosphotransferase | H2O + pyruvate + ATP <-> 2 H(+) + AMP + phosphoenolpyruvate + phosphate | intracellular | 2.7.9.2 | UTI89_C1895 or UTI89_C1868 or UTI89_C2058 or MetaCyc_GHPQ_1880_MONOMER | -
formate:NADP+ oxidoreductase | formate + NADP(+) <-> CO(2) + NADPH | intracellular | 1.2.1.2, 1.2.1.43 | UTI89_C1689 or UTI89_C1691 or UTI89_C1692 or UTI89_C4479 or UTI89_C4480 | -
S-(hydroxymethyl)glutathione dehydrogenase | H(+) + NADH(2-) + S-formylglutathionate(1-) <-> S-(hydroxymethyl)glutathione(1-) + NAD(+) | intracellular | 1.-.-.-, 1.1.1.284 | UTI89_C0376 | -
S-(hydroxymethyl)glutathione synthase | formaldehyde + glutathione <-> S-(hydroxymethyl)glutathione(1-) | intracellular | 4.4.1.22 | - | -
methanol:NAD+ oxidoreductase | H(+) + NADH(2-) + formaldehyde <-> methanol + NAD(+) | intracellular | 1.1.1.244 | UTI89_C1925 or UTI89_C4532 | -
Methanol:oxygen oxidereductase | hydrogen peroxide + formaldehyde <-> methanol + dioxygen | intracellular | 1.1.3.13 | UTI89_C1925 or UTI89_C4532 | -
methanol:ferricytochrome-c oxidoreductase | 2 H(+) + 2 ferrocytochrome c + formaldehyde <-> methanol + 2 ferricytochrome c | intracellular | 1.1.2.7 | UTI89_C1925 or UTI89_C4532 | -
O-phospho-L-serine phosphohydrolase | H2O + O-phospho-L-serine <-> L-serine + phosphate | intracellular | 3.1.3.2, 3.1.3.26, 3.1.3.3, 3.1.3.8 | UTI89_C5159 or MetaCyc_GHPQ_2787_MONOMER or MetaCyc_GHPQ_5110_MONOMER | -
5,10-Methylenetetrahydrofolate:glycine hydroxymethyltransferase | (6R)-5,10-methylenetetrahydrofolate + H2O + glycine <-> L-serine + (6S)-5,6,7,8-tetrahydrofolate | intracellular | 2.1.2.1 | UTI89_C2870 or UTI89_C3290 or MetaCyc_GHPQ_2851_MONOMER | -
5,10-methylenetetrahydromethanopterin:glycine hydroxymethyltransferase | H2O + glycine + 5,10-methylenetetrahydromethanopterin(3-) <-> L-serine + 5,6,7,8-tetrahydromethanopterin(3-) | intracellular | 2.1.2.-, 2.1.2.1 | UTI89_C2870 | -
L-Serine:glyoxylate aminotransferase | L-serine + glyoxylate <-> glycine + 3-hydroxypyruvate | intracellular | 2.6.1.45 | UTI89_C2870 | -
acetyl-CoA:phosphate acetyltransferase | CoA + acetyl phosphate(2-) <-> acetyl-CoA(4-) + phosphate | intracellular | 2.3.1.8 | UTI89_C2581 or UTI89_C2782 or MetaCyc_GHPQ_2563_MONOMER or MetaCyc_GHPQ_2763_MONOMER | -
Acetate:CoA ligase (AMP-forming) | diphosphate(3-) + AMP + acetyl-CoA(4-) <-> CoA + acetate + ATP | intracellular | 6.2.1.1 | UTI89_C4659 or MetaCyc_GHPQ_4612_MONOMER | -
ATP:acetate phosphotransferase | acetyl phosphate(2-) + ADP <-> acetate + ATP | intracellular | 2.7.2.1, 2.7.2.15 | UTI89_C2579 or MetaCyc_GHPQ_2561_MONOMER | -
S-Formylglutathione hydrolase | H2O + S-formylglutathionate(1-) <-> H(+) + formate + glutathione | intracellular | 3.1.2.12 | UTI89_C0375 or UTI89_C2428 | -